AGORA2 Collinsella sp 4 8 47FAA: Pentose phosphate pathway
Organism: Collinsella sp 4 8 47FAA
11 reactions and 11 genes.

1. Deoxyribokinase (DRBK), EC 2.7.1.15
   ATP + 2-deoxy-D-ribose => 2-deoxy-D-ribose 5-phosphate(2-) + ADP + H+  (cytosol)
   Genes: HMPREF9463_RS00615

2. 2-dehydro-3-deoxy-D-gluconate-6-phosphate (EDA_R), EC 4.1.2.14
   2-Dehydro-3-deoxy-D-gluconate 6-phosphate <=> Glyceraldehyde 3-phosphate + Pyruvate  (cytosol)
   Genes: (HMPREF9463_RS05945 or HMPREF9463_RS02215) and (HMPREF9463_RS05945 or HMPREF9463_RS02215)

3. Transaldolase (TALA), EC 2.2.1.2
   Glyceraldehyde 3-phosphate + Sedoheptulose 7-phosphate <=> D-Erythrose 4-phosphate + D-Fructose 6-phosphate  (cytosol)
   Genes: HMPREF9463_RS09305

4. Sedoheptulose 1,7-bisphosphate D-glyceraldehyde-3-phosphate-lyase (FBA3), EC 4.1.2.13
   Sedoheptulose 1,7-bisphosphate <=> Dihydroxyacetone phosphate + D-Erythrose 4-phosphate  (cytosol)
   Genes: HMPREF9463_RS03310

5. Transketolase (TKT2), EC 2.2.1.1
   D-Erythrose 4-phosphate + D-xylulose 5-phosphate(2-) <=> D-Fructose 6-phosphate + Glyceraldehyde 3-phosphate  (cytosol)
   Genes: HMPREF9463_RS04215 or HMPREF9463_RS04220

6. Transketolase (TKT1), EC 2.2.1.1
   alpha-D-Ribose 5-phosphate + D-xylulose 5-phosphate(2-) <=> Glyceraldehyde 3-phosphate + Sedoheptulose 7-phosphate  (cytosol)
   Genes: HMPREF9463_RS04215 or HMPREF9463_RS04220

7. ATPSedoheptulose 7-phosphate 1-phosphotransferase (PFK_3), EC 2.7.1.11
   ATP + Sedoheptulose 7-phosphate => ADP + H+ + Sedoheptulose 1,7-bisphosphate  (cytosol)
   Genes: HMPREF9463_RS05335

8. Ribokinase (RBK), EC 2.7.1.15
   ATP + D-ribose => ADP + H+ + alpha-D-Ribose 5-phosphate  (cytosol)
   Genes: HMPREF9463_RS00615

9. Phosphoribosylpyrophosphate Synthetase (PRPPS), EC 2.7.6.1
   ATP + alpha-D-Ribose 5-phosphate <=> AMP + H+ + 5-Phospho-alpha-D-ribose 1-diphosphate  (cytosol)
   Genes: HMPREF9463_RS00430

10. Ribose-5-Phosphate Isomerase (RPI), EC 5.3.1.6
   alpha-D-Ribose 5-phosphate <=> D-ribulose 5-phosphate(2-)  (cytosol)
   Genes: HMPREF9463_RS06830

11. Ribulose 5-Phosphate 3-Epimerase (RPE), EC 5.1.3.1
   D-ribulose 5-phosphate(2-) <=> D-xylulose 5-phosphate(2-)  (cytosol)
   Genes: HMPREF9463_RS08155